One subsystem of GCA_900106755.1 (dienerlab/2026_strain_course), a genome-scale metabolic model of an organism or community that the file does not name: 58 reactions and 3 genes.

1. 2,5-dioxopentanoate:NADP+ 5-oxidoreductase, EC 1.2.1.3
   H2O + NADP + 2,5-Dioxopentanoate <=> 2 H+ + NADPH + 2-Oxoglutarate  (cytosol)
   KEGG R00264; MetaNetX MNXR106443

2. Acetaldehyde:NAD+ oxidoreductase, EC 1.2.1.3
   H2O + NAD + Acetaldehyde => 2 H+ + NADH + Acetate  (cytosol)
   KEGG R00710; MetaNetX MNXR95749

3. 3-aminopropanal:NAD+ oxidoreductase, EC 1.2.1.3
   2 H+ + NADH + beta-Alanine <=> H2O + NAD + 3-Aminopropanal  (cytosol)
   KEGG R00904; MetaNetX MNXR95748

4. Butanoate:CoA ligase (AMP-forming), EC 6.2.1.2, 6.2.1.3
   ATP + CoA + Butyrate => H+ + AMP + PPi + Butyryl-CoA  (cytosol)
   Genes: FNNN01000009_1_146 or FNNN01000023_1_63 or FNNN01000042_1_7
   KEGG R01176; MetaNetX MNXR106852

5. Palmitate:CoA ligase (AMP-forming), EC 6.2.1.2, 6.2.1.3
   ATP + CoA + Palmitate => H+ + AMP + PPi + Palmitoyl-CoA  (cytosol)
   Genes: FNNN01000009_1_146 or FNNN01000023_1_63 or FNNN01000042_1_7
   KEGG R01280; MetaNetX MNXR99153

6. D-Glyceraldehyde:NAD+ oxidoreductase, EC 1.2.1.3
   H2O + NAD + D-Glyceraldehyde => 2 H+ + NADH + Glycerate  (cytosol)
   KEGG R01752; MetaNetX MNXR100310

7. 4-Aminobutyraldehyde:NAD+ oxidoreductase, EC 1.2.1.3
   H2O + NADP + 4-Aminobutanal => 2 H+ + NADPH + GABA  (cytosol)
   KEGG R01986; MetaNetX MNXR94991

8. 4-aminobutanal:NAD+ 1-oxidoreductase, EC 1.2.1.3
   H2O + NAD + 4-Aminobutanal => 2 H+ + NADH + GABA  (cytosol)
   KEGG R02549; MetaNetX MNXR95191

9. Indole-3-acetaldehyde:NAD+ oxidoreductase, EC 1.2.1.3
   H2O + NAD + Indoleacetaldehyde <=> 2 H+ + NADH + Indoleacetate  (cytosol)
   KEGG R02678; MetaNetX MNXR95744

10. 2-Propyn-1-al:NAD+ oxidoreductase, EC 1.2.1.3
   H2O + NAD + 2-Propyn-1-al <=> 2 H+ + NADH + Propynoate  (cytosol)
   KEGG R02940; MetaNetX MNXR107839

11. D-Glucuronolactone:NAD+ oxidoreductase, EC 1.2.1.3
   2 H2O + NAD + Glucurone => 3 H+ + NADH + D-Glucarate  (cytosol)
   KEGG R02957; MetaNetX MNXR95753

12. 4-Trimethylammoniobutanal:NAD+ 1-oxidoreductase, EC 1.2.1.3
   H2O + NAD + 4-Trimethylammoniobutanal <=> 2 H+ + NADH + gamma-butyrobetaine  (cytosol)
   KEGG R03283; MetaNetX MNXR108074

13. 3,4-Dihydroxyphenylacetaldehyde:NAD+ oxidoreductase, EC 1.2.1.3
   H2O + NAD + Protocatechuatealdehyde <=> 2 H+ + NADH + Homoprotocatechuate  (cytosol)
   KEGG R03300; MetaNetX MNXR94831

14. (S)-Methylmalonate semialdehyde:NAD+ oxidoreductase, EC 1.2.1.3
   H2O + NAD + 3-Oxo-2-methylpropanoate <=> 2 H+ + NADH + Methylmalonate  (cytosol)

15. Imidazole acetaldehyde:NAD+ oxidoreductase, EC 1.2.1.3
   H2O + NAD + Imidazole acetaldehyde <=> 2 H+ + NADH + 4-Imidazoleacetate  (cytosol)
   KEGG R04065; MetaNetX MNXR95745

16. 3alpha,7alpha-Dihydroxy-5beta-cholestan-26-al:NAD+ oxidoreductase, EC 1.2.1.3
   H2O + NAD + 3alpha,7alpha-Dihydroxy-5beta-cholestan-26-al <=> 2 H+ + NADH + 3alpha,7alpha-Dihydroxy-5beta-cholestanate  (cytosol)
   KEGG R04506; MetaNetX MNXR108934

17. 3,4-Dihydroxymandelaldehyde:NAD+ oxidoreductase, EC 1.2.1.3
   H2O + NAD + 3,4-Dihydroxymandelaldehyde <=> 2 H+ + NADH + Dihydroxymandelic acid  (cytosol)
   KEGG R04882; MetaNetX MNXR109188

18. 3-Methoxy-4-hydroxyphenylglycolaldehyde:NAD+ oxidoreductase, EC 1.2.1.3
   H2O + NAD + 3-Methoxy-4-hydroxyphenylglycolaldehyde <=> 2 H+ + NADH + Vanillylmandelic acid  (cytosol)
   KEGG R04891; MetaNetX MNXR109196

19. 5-Hydroxyindoleacetaldehyde:NAD+ oxidoreductase, EC 1.2.1.3
   H2O + NAD + 5-Hydroxyindoleacetaldehyde <=> 2 H+ + NADH + 5-Hydroxyindoleacetate  (cytosol)
   KEGG R04903; MetaNetX MNXR109205

20. N4-Acetylaminobutanal:NAD+ oxidoreductase, EC 1.2.1.3
   H2O + NAD + N4-Acetylaminobutanal <=> 2 H+ + NADH + 4-Acetamidobutanoate  (cytosol)
   KEGG R05050; MetaNetX MNXR101805

21. Chloroacetaldehyde:NAD+ oxidoreductase, EC 1.2.1.3
   H2O + NAD + 2-Chloroethanal <=> 2 H+ + NADH + Chloroacetic acid  (cytosol)
   KEGG R05286; MetaNetX MNXR109457

22. Aldehyde:NAD+ oxidoreductase, EC 1.2.1.3
   H2O + NAD + Perillaldehyde <=> 2 H+ + NADH + Perillic acid  (cytosol)
   KEGG R06366; MetaNetX MNXR110183

23. FACOAL140(ISO), EC 6.2.1.2, 6.2.1.3
   ATP + CoA + fa1 => AMP + PPi + fa1coa  (cytosol)
   Genes: FNNN01000009_1_146 or FNNN01000023_1_63 or FNNN01000042_1_7

24. FACOAL150(anteiso), EC 6.2.1.2, 6.2.1.3
   ATP + CoA + fa4 => AMP + PPi + fa4coa  (cytosol)
   Genes: FNNN01000009_1_146 or FNNN01000023_1_63 or FNNN01000042_1_7

25. FACOAL150(ISO), EC 6.2.1.2, 6.2.1.3
   ATP + CoA + fa3 => AMP + PPi + fa3coa  (cytosol)
   Genes: FNNN01000009_1_146 or FNNN01000023_1_63 or FNNN01000042_1_7

26. FACOAL160(ISO), EC 6.2.1.2, 6.2.1.3
   ATP + CoA + fa6 => AMP + PPi + fa6coa  (cytosol)
   Genes: FNNN01000009_1_146 or FNNN01000023_1_63 or FNNN01000042_1_7

27. FACOAL170(anteiso), EC 6.2.1.2, 6.2.1.3
   ATP + CoA + fa12 => AMP + PPi + fa12coa  (cytosol)
   Genes: FNNN01000009_1_146 or FNNN01000023_1_63 or FNNN01000042_1_7

28. FACOAL170(ISO), EC 6.2.1.2, 6.2.1.3
   ATP + CoA + fa11 => AMP + PPi + fa11coa  (cytosol)
   Genes: FNNN01000009_1_146 or FNNN01000023_1_63 or FNNN01000042_1_7

29. acyl-coenzyme A ligase, EC 6.2.1.2, 6.2.1.3
   ATP + CoA + Myristic acid => H+ + AMP + PPi + Myristoyl-CoA  (cytosol)
   Genes: FNNN01000009_1_146 or FNNN01000023_1_63 or FNNN01000042_1_7

30. fatty-acid-CoA ligase (decanoate transport via vectoral Co-A coupling), EC 6.2.1.2, 6.2.1.3
   ATP [cytosol] + CoA [cytosol] + H+ [extracellular space] + Decanoate [extracellular space] => 2 H+ [cytosol] + AMP [cytosol] + PPi [cytosol] + Decanoyl-CoA [cytosol]
   Genes: FNNN01000009_1_146 or FNNN01000023_1_63 or FNNN01000042_1_7

31. fatty-acid-CoA ligase (dodecanoate transport via vectoral Co-A coupling), EC 6.2.1.2, 6.2.1.3
   ATP [cytosol] + CoA [cytosol] + H+ [extracellular space] + ddca [extracellular space] => 2 H+ [cytosol] + AMP [cytosol] + PPi [cytosol] + Lauroyl-CoA [cytosol]
   Genes: FNNN01000009_1_146 or FNNN01000023_1_63 or FNNN01000042_1_7

32. fatty-acid-CoA ligase (tetradecanoate transport via vectoral Co-A coupling), EC 6.2.1.2, 6.2.1.3
   ATP [cytosol] + CoA [cytosol] + H+ [extracellular space] + Myristic acid [extracellular space] => 2 H+ [cytosol] + AMP [cytosol] + PPi [cytosol] + Myristoyl-CoA [cytosol]
   Genes: FNNN01000009_1_146 or FNNN01000023_1_63 or FNNN01000042_1_7

33. fatty-acid-CoA ligase (tetradecenoate transport via vectoral Co-A coupling), EC 6.2.1.2, 6.2.1.3
   ATP [cytosol] + CoA [cytosol] + H+ [extracellular space] + tetradecenoate [extracellular space] => H+ [cytosol] + AMP [cytosol] + PPi [cytosol] + Tetradecenoyl-CoA [cytosol]
   Genes: FNNN01000009_1_146 or FNNN01000023_1_63 or FNNN01000042_1_7

34. fatty-acid-CoA ligase (hexadecanoate transport via vectoral Co-A coupling), EC 6.2.1.2, 6.2.1.3
   ATP [cytosol] + CoA [cytosol] + H+ [extracellular space] + Palmitate [extracellular space] => 2 H+ [cytosol] + AMP [cytosol] + PPi [cytosol] + Palmitoyl-CoA [cytosol]
   Genes: FNNN01000009_1_146 or FNNN01000023_1_63 or FNNN01000042_1_7

35. fatty-acid-CoA ligase (hexadecenoate transport via vectoral Co-A coupling), EC 6.2.1.2, 6.2.1.3
   ATP [cytosol] + CoA [cytosol] + H+ [extracellular space] + hexadecenoate [extracellular space] => H+ [cytosol] + AMP [cytosol] + PPi [cytosol] + Hexadecenoyl-CoA [cytosol]
   Genes: FNNN01000009_1_146 or FNNN01000023_1_63 or FNNN01000042_1_7

36. fatty-acid-CoA ligase (octadecanoate transport via vectoral Co-A coupling), EC 6.2.1.2, 6.2.1.3
   ATP [cytosol] + CoA [cytosol] + H+ [extracellular space] + ocdca [extracellular space] => 2 H+ [cytosol] + AMP [cytosol] + PPi [cytosol] + strcoa [cytosol]
   Genes: FNNN01000009_1_146 or FNNN01000023_1_63 or FNNN01000042_1_7

37. fatty-acid-CoA ligase (octadecenoate transport via vectoral Co-A coupling), EC 6.2.1.2, 6.2.1.3
   ATP [cytosol] + CoA [cytosol] + H+ [extracellular space] + octadecenoate [extracellular space] => H+ [cytosol] + AMP [cytosol] + PPi [cytosol] + Octadecenoyl-CoA [cytosol]
   Genes: FNNN01000009_1_146 or FNNN01000023_1_63 or FNNN01000042_1_7

38. fatty-acid-CoA ligase (hexanoate transport via vectoral Co-A coupling), EC 6.2.1.2, 6.2.1.3
   ATP [cytosol] + CoA [cytosol] + H+ [extracellular space] + Hexanoate [extracellular space] => 2 H+ [cytosol] + AMP [cytosol] + PPi [cytosol] + Hexanoyl-CoA [cytosol]
   Genes: FNNN01000009_1_146 or FNNN01000023_1_63 or FNNN01000042_1_7

39. fatty-acid-CoA ligase (octanoate transport via vectoral Co-A coupling), EC 6.2.1.2, 6.2.1.3
   ATP [cytosol] + CoA [cytosol] + H+ [extracellular space] + octanoate [extracellular space] => 2 H+ [cytosol] + AMP [cytosol] + PPi [cytosol] + Octanoyl-CoA [cytosol]
   Genes: FNNN01000009_1_146 or FNNN01000023_1_63 or FNNN01000042_1_7

40. fatty-acid--CoA ligase (octadecynoate), EC 6.2.1.2, 6.2.1.3
   ATP + CoA + octadecynoate => AMP + PPi + Octadecynoyl-CoA  (cytosol)
   Genes: FNNN01000009_1_146 or FNNN01000023_1_63 or FNNN01000042_1_7

41. acyl-coenzyme A ligase, EC 6.2.1.2, 6.2.1.3
   ATP + CoA + ocdca => H+ + AMP + PPi + strcoa  (cytosol)
   Genes: FNNN01000009_1_146 or FNNN01000023_1_63 or FNNN01000042_1_7
   MetaNetX MNXR99164

42. acyl-coenzyme A ligase, EC 6.2.1.2, 6.2.1.3
   ATP + CoA + ddca => H+ + AMP + PPi + Lauroyl-CoA  (cytosol)
   Genes: FNNN01000009_1_146 or FNNN01000023_1_63 or FNNN01000042_1_7
   MetaNetX MNXR120051

43. fatty-acid--CoA ligase (decanoate), peroxisomal, EC 6.2.1.2, 6.2.1.3
   ATP + CoA + Decanoate => H+ + AMP + PPi + Decanoyl-CoA  (cytosol)
   Genes: FNNN01000009_1_146 or FNNN01000023_1_63 or FNNN01000042_1_7
   MetaNetX MNXR118203

44. 1-octanal dehydrogenase (NAD+), EC 1.2.1.3
   H2O + NAD + octanal <=> 2 H+ + NADH + octanoate  (cytosol)
   MetaNetX MNXR95760

45. octanoyl-CoA ligase, EC 6.2.1.2, 6.2.1.3
   ATP + CoA + octanoate => H+ + AMP + PPi + Octanoyl-CoA  (cytosol)
   Genes: FNNN01000009_1_146 or FNNN01000023_1_63 or FNNN01000042_1_7
   MetaNetX MNXR99205

46. fatty aldehyde dehydrogenase, EC 1.2.1.3
   H2O + NAD + 1-Octanal <=> 2 H+ + NADH + octanoate  (cytosol)

47. fatty-acid--CoA ligase (Iso-C16:1), EC 6.2.1.2, 6.2.1.3
   ATP + CoA + Fatty acid (Iso-C16:1) <=> H+ + AMP + PPi + Iso-C16:1 CoA  (cytosol)
   Genes: FNNN01000009_1_146 or FNNN01000023_1_63 or FNNN01000042_1_7

48. fatty-acid--CoA ligase (anteiso-C17:1), EC 6.2.1.2, 6.2.1.3
   ATP + CoA + Fatty acid (Anteiso-C17:1) <=> H+ + AMP + PPi + Anteiso-C17:1 CoA  (cytosol)
   Genes: FNNN01000009_1_146 or FNNN01000023_1_63 or FNNN01000042_1_7

49. fatty-acid--CoA ligase (Iso-C17:1), EC 6.2.1.2, 6.2.1.3
   ATP + CoA + Fatty acid (Iso-C17:1) <=> H+ + AMP + PPi + Iso-C17:1 CoA  (cytosol)
   Genes: FNNN01000009_1_146 or FNNN01000023_1_63 or FNNN01000042_1_7

50. fatty-acid--CoA ligase (Iso-C14:0), EC 6.2.1.2, 6.2.1.3
   ATP + CoA + fa1 => AMP + PPi + Iso-C14:0 CoA  (cytosol)
   Genes: FNNN01000009_1_146 or FNNN01000023_1_63 or FNNN01000042_1_7

51. fatty-acid--CoA ligase (anteiso-C15:0), EC 6.2.1.2, 6.2.1.3
   ATP + CoA + fa4 => AMP + PPi + Anteiso-C15:0 CoA  (cytosol)
   Genes: FNNN01000009_1_146 or FNNN01000023_1_63 or FNNN01000042_1_7

52. fatty-acid--CoA ligase (Iso-C15:0), EC 6.2.1.2, 6.2.1.3
   ATP + CoA + fa3 => AMP + PPi + Iso-C15:0 CoA  (cytosol)
   Genes: FNNN01000009_1_146 or FNNN01000023_1_63 or FNNN01000042_1_7

53. fatty-acid--CoA ligase (Iso-C16:0), EC 6.2.1.2, 6.2.1.3
   ATP + CoA + fa6 => AMP + PPi + Iso-C16:0 CoA  (cytosol)
   Genes: FNNN01000009_1_146 or FNNN01000023_1_63 or FNNN01000042_1_7

54. fatty-acid--CoA ligase (Iso-C17:0), EC 6.2.1.2, 6.2.1.3
   ATP + CoA + fa11 => AMP + PPi + Iso-C17:0 CoA  (cytosol)
   Genes: FNNN01000009_1_146 or FNNN01000023_1_63 or FNNN01000042_1_7

55. acyl coa transferase (c18:1(c9)), EC 6.2.1.2, 6.2.1.3
   ATP + CoA + Oleate => H+ + AMP + PPi + cis-octadec-9-enoyl-coa  (cytosol)
   Genes: FNNN01000009_1_146 or FNNN01000023_1_63 or FNNN01000042_1_7
   MetaNetX MNXR122919

56. aldehyde dehydrogenase, putative / antiquitin, putative, EC 1.2.1.3
   H2O + NADP + Acetaldehyde => 2 H+ + NADPH + Acetate  (cytosol)

57. 3-Butyn-1-al:NAD+ oxidoreductase, EC 1.2.1.3
   H2O + NAD + 3-Butyn-1-al <=> 2 H+ + NADH + 3-Butynoate  (cytosol)

58. ALDEHYDE DEHYDROGENASE, EC 1.2.1.3
   H2O + NAD + 2-Oxopropanal => Pyruvate + 2 H+ + NADH  (cytosol)

Subsystem: octane oxidation